AGORA2 Erysipelotrichaceae nov ERR2221343: Propanoate metabolism
Organism: Erysipelotrichaceae nov ERR2221343
3 reactions and 7 genes.

reaction | equation | compartment | EC | gene rule | PMID
AACOAT: Acetoacetyl Coenzyme A:Acetate Coa-Transferase | Acetoacetate + ATP + CoA -> Acetoacetyl-CoA + AMP + Diphosphate | cytosol | 6.2.1.16 | unknown gene and (ERR2221343.contigs.RAST.CDS.1658 or ERR2221343.contigs.RAST.CDS.72) | -
OBTFL: 2-Oxobutanoate formate lyase | 2-Oxobutanoate + CoA -> Formate + Propanoyl-CoA | cytosol | 2.3.1.54 | ERR2221343.contigs.RAST.CDS.585 or ERR2221343.contigs.RAST.CDS.2848 or ERR2221343.contigs.RAST.CDS.1831 | -
PPAKr: Propionate kinase | ADP + Propanoyl phosphate <-> ATP + Propionate | cytosol | 2.7.2.1 | ERR2221343.contigs.RAST.CDS.2677 or ERR2221343.contigs.RAST.CDS.1045 | -